De Novo Triacylglycerol Biosynthesis TG(20:3(8Z,11Z,14Z)/18:3(9Z,12Z,15Z)/18:3(9Z,12Z,15Z)) (SMP0035054, PW035956)

Organism: Homo sapiens
Category: Metabolic

Reactions and transport:
1. NADH + Dihydroxyacetone phosphate + Hydrogen Ion => NAD + Glycerol 3-phosphate; catalyst: Glycerol-3-phosphate dehydrogenase [NAD(+)], cytoplasmic (GPD1)
2. Dihomo-gamma-Linolenoyl-CoA + Glycerol 3-phosphate => Coenzyme A + LPA(20:3(8Z,11Z,14Z)/0:0); catalyst: Glycerol-3-phosphate acyltransferase 1, mitochondrial (GPAM)
3. alpha-Linolenoyl-CoA + LPA(20:3(8Z,11Z,14Z)/0:0) => Coenzyme A + PA(20:3(8Z,11Z,14Z)/18:3(9Z,12Z,15Z)); catalyst: 1-acyl-sn-glycerol-3-phosphate acyltransferase alpha (AGPAT1)
4. Water + PA(20:3(8Z,11Z,14Z)/18:3(9Z,12Z,15Z)) => DG(20:3(8Z,11Z,14Z)/18:3(9Z,12Z,15Z)/0:0) + Phosphate; catalyst: Phosphatidate phosphatase LPIN1 (LPIN1)
5. DG(20:3(8Z,11Z,14Z)/18:3(9Z,12Z,15Z)/0:0) + alpha-Linolenoyl-CoA => Coenzyme A + TG(20:3(8Z,11Z,14Z)/18:3(9Z,12Z,15Z)/18:3(9Z,12Z,15Z)); catalyst: Diacylglycerol O-acyltransferase 1 (DGAT1)

Linked pathways:
Glycolysis via Dihydroxyacetone phosphate

Proteins:
Glycerol-3-phosphate acyltransferase 1, mitochondrial (GPAM, Q9HCL2); Glycerol-3-phosphate dehydrogenase [NAD(+)], cytoplasmic (GPD1, P21695); 1-acyl-sn-glycerol-3-phosphate acyltransferase alpha (AGPAT1, Q99943); Diacylglycerol O-acyltransferase 1 (DGAT1, O75907); Phosphatidate phosphatase LPIN1 (LPIN1, Q14693)

Metabolites:
Coenzyme A; DG(20:3(8Z,11Z,14Z)/18:3(9Z,12Z,15Z)/0:0); Dihomo-gamma-Linolenoyl-CoA; Dihydroxyacetone phosphate; Glycerol 3-phosphate; Hydrogen Ion; LPA(20:3(8Z,11Z,14Z)/0:0); NAD; NADH; PA(20:3(8Z,11Z,14Z)/18:3(9Z,12Z,15Z)); Phosphate; TG(20:3(8Z,11Z,14Z)/18:3(9Z,12Z,15Z)/18:3(9Z,12Z,15Z)); Water; alpha-Linolenoyl-CoA

Description:
A triglyceride (TG, triacylglycerol, TAG, or triacylglyceride) is an ester derived from glycerol and three fatty acids. Triglycerides are the main constituents of body fat in humans and other animals, as well as vegetable fat. They are also present in the blood to enable the bidirectional transference of adipose fat and blood glucose from the liver, and are a major component of human skin oils. (Wikipedia) De novo biosynthesis of triglycerides is also known as the phosphatidic acid pathway, and it is mainly associated with the liver and adipose tissue. All membrane-localized enzymes are coloured dark green in the image. First, dihydroxyacetone phosphate (or glycerone phosphate) from glycolysis is used by the cytosolic enzyme glycerol-3-phosphate dehydrogenase [NAD(+)] to synthesize sn-glycerol 3-phosphate. Second, the mitochondrial outer membrane enzyme glycerol-3-phosphate acyltransferase esterifies an acyl-group to the sn-1 position of sn-glycerol 3-phosphate to form 1-acyl-sn-glycerol 3-phosphate (lysophosphatidic acid or LPA). The next three steps are localized to the endoplasmic reticulum membrane. The enzyme 1-acyl-sn-glycerol-3-phosphate acyltransferase converts LPA into phosphatidic acid (1,2-diacyl-sn-glycerol 3-phosphate) by esterifying an acyl-group to the sn-2 position of the glycerol backbone. Next, magnesium-dependent phosphatidate phosphatase catalyzes the conversion of phosphatidic acid into diacylglycerol. Last, the enzyme diacylglycerol O-acyltransferase synthesizes triacylglycerol from diacylglycerol and a fatty acyl-CoA.

References:
PMID 18238778, PMID 21873652, PMID 16214399, PMID 8944226, PMID 24549054, PMID 7772607, PMID 14702039, PMID 17974005